Cardiolipin Biosynthesis CL(i-13:0/i-21:0/i-22:0/i-22:0) (SMP0060146, PW061094)

Organism: Homo sapiens
Category: Disease

Summary:
Cardiolipin (CL) is an important component of the inner mitochondrial membrane where it constitutes about 20% of the total lipid composition. It is essential for the optimal function of numerous enzymes that are involved in mitochondrial energy metabolism. (Wikipedia) Cardiolipin biosynthesis occurs mainly in the mitochondria, but there also exists an alternative synthesis route for CDP-diacylglycerol that takes place in the endoplasmic reticulum. This second route may supplement this pathway. All membrane-localized enzymes are coloured dark green in the image. First, dihydroxyacetone phosphate (or glycerone phosphate) from glycolysis is used by the cytosolic enzyme glycerol-3-phosphate dehydrogenase [NAD(+)] to synthesize sn-glycerol 3-phosphate. Second, the mitochondrial outer membrane enzyme glycerol-3-phosphate acyltransferase esterifies an acyl-group to the sn-1 position of sn-glycerol 3-phosphate to form 1-acyl-sn-glycerol 3-phosphate (lysophosphatidic acid or LPA). Third, the enzyme 1-acyl-sn-glycerol-3-phosphate acyltransferase converts LPA into phosphatidic acid (PA or 1,2-diacyl-sn-glycerol 3-phosphate) by esterifying an acyl-group to the sn-2 position of the glycerol backbone. PA is then transferred to the inner mitochondrial membrane to continue cardiolipin synthesis. Fourth, magnesium-dependent phosphatidate cytidylyltransferase catalyzes the conversion of PA into CDP-diacylglycerol. Fifth, CDP-diacylglycerol--glycerol-3-phosphate 3-phosphatidyltransferase synthesizes phosphatidylglycerophosphate (PGP). Sixth, phosphatidylglycerophosphatase and protein-tyrosine phosphatase dephosphorylates PGP to form phosphatidylglycerol (PG). Last, cardiolipin synthase catalyzes the synthesis of cardiolipin by transferring a phosphatidyl group from a second CDP-diacylglycerol to PG. It requires a divalent metal cation cofactor. Newly synthesized cardiolipins undergo remodeling, a process carried out by the enzyme tafazzin. A mutated tafazzin gene disrupts this post-synthetic remodeling and causes Barth syndrome (BTHS), an X-linked human disease (PMID: 16973164). BTHS patients seem to lack acyl specificity and consequently, many potential cardiolipin species can exist (PMID: 16226238).

Proteins:
Phosphatidate cytidylyltransferase 2 (CDS2, O95674); Cardiolipin synthase (CRLS1, Q9UJA2); CDP-diacylglycerol--glycerol-3-phosphate 3-phosphatidyltransferase, mitochondrial (PGS1, Q32NB8); Glycerol-3-phosphate acyltransferase 1, mitochondrial (GPAM, Q9HCL2); Glycerol-3-phosphate dehydrogenase [NAD(+)], cytoplasmic (GPD1, P21695); Phosphatidylglycerophosphatase and protein-tyrosine phosphatase 1 (PTPMT1, Q8WUK0); 1-acyl-sn-glycerol-3-phosphate acyltransferase epsilon (AGPAT5, Q9NUQ2)

Metabolites:
CDP-DG(i-13:0/i-21:0); CDP-DG(i-22:0/i-22:0); CL(i-13:0/i-21:0/i-22:0/i-22:0); Coenzyme A; Cytidine monophosphate; Cytidine triphosphate; Dihydroxyacetone phosphate; Glycerol 3-phosphate; Hydrogen Ion; Isoheneicosanoyl-CoA; Isotridecanoyl-CoA; LPA(i-13:0/0:0); NAD; NADH; PA(i-13:0/i-21:0); PG(i-13:0/i-21:0); PGP(i-13:0/i-21:0); Phosphate; Pyrophosphate; Water

Reactions and transport:
1. NADH + Dihydroxyacetone phosphate + Hydrogen Ion => NAD + Glycerol 3-phosphate; enzyme: Glycerol-3-phosphate dehydrogenase [NAD(+)], cytoplasmic (GPD1)
2. Isotridecanoyl-CoA + Glycerol 3-phosphate => Coenzyme A + LPA(i-13:0/0:0); enzyme: Glycerol-3-phosphate acyltransferase 1, mitochondrial (GPAM)
3. LPA(i-13:0/0:0) + Isoheneicosanoyl-CoA => Coenzyme A + PA(i-13:0/i-21:0); enzyme: 1-acyl-sn-glycerol-3-phosphate acyltransferase epsilon (AGPAT5)
4. Cytidine triphosphate + PA(i-13:0/i-21:0) => CDP-DG(i-13:0/i-21:0) + Pyrophosphate; enzyme: Phosphatidate cytidylyltransferase 2 (CDS2); EC 2.7.7.41
5. CDP-DG(i-13:0/i-21:0) + Glycerol 3-phosphate => Cytidine monophosphate + PGP(i-13:0/i-21:0); enzyme: CDP-diacylglycerol--glycerol-3-phosphate 3-phosphatidyltransferase, mitochondrial (PGS1); EC 2.7.8.5
6. PGP(i-13:0/i-21:0) + Water => PG(i-13:0/i-21:0) + Phosphate; enzyme: Phosphatidylglycerophosphatase and protein-tyrosine phosphatase 1 (PTPMT1)
7. PG(i-13:0/i-21:0) + CDP-DG(i-22:0/i-22:0) => Cytidine monophosphate + CL(i-13:0/i-21:0/i-22:0/i-22:0); enzyme: Cardiolipin synthase (CRLS1)

Linked pathways:
Glycolysis via Dihydroxyacetone phosphate

References:
PMID 16678169, PMID 21173190, PMID 22409430, PMID 18238778, PMID 16460752, PMID 24549054, PMID 7772607, PMID 14702039, PMID 17974005